Biosynthesis of secondary metabolites - Frederiksenia canicola (part 1 of 2)
KEGG pathway fcl01110
Organism: Frederiksenia canicola (Prokaryotes > Bacteria > other Gammaproteobacteria > Frederiksenia)
Genes are placed on KEGG's reference pathway by orthology. The organism may not use every step.
Class: Pathway map

Valine/isoleucine biosynthesis, pyruvate => valine / 2-oxobutanoate => isoleucine (module M00019, complete in this genome)
(1) Pyruvate <=> (S)-2-Acetolactate. (S)-2-Acetolactate + CO2 <=> 2 Pyruvate (R00226, EC 2.2.1.6). Catalysed by acetolactate synthase I/II/III large subunit: A4G17_04585, A4G17_08495; acetolactate synthase I/III small subunit: A4G17_08500; acetolactate synthase II small subunit: A4G17_04590.
(2) (S)-2-Acetolactate <=> 3-Hydroxy-3-methyl-2-oxobutanoic acid (R05071, EC 1.1.1.86). Catalysed by ketol-acid reductoisomerase: A4G17_01685.
(3) 3-Hydroxy-3-methyl-2-oxobutanoic acid <=> (R)-2,3-Dihydroxy-3-methylbutanoate. (R)-2,3-Dihydroxy-3-methylbutanoate + NADP+ <=> 3-Hydroxy-3-methyl-2-oxobutanoic acid + NADPH + H+ (R04440, EC 1.1.1.86). Catalysed by ketol-acid reductoisomerase: A4G17_01685.
Alternative to steps 2-3: (S)-2-Acetolactate => (R)-2,3-Dihydroxy-3-methylbutanoate. (R)-2,3-Dihydroxy-3-methylbutanoate + NADP+ <=> (S)-2-Acetolactate + NADPH + H+ (R04439, EC 1.1.1.86). Catalysed by ketol-acid reductoisomerase: A4G17_01685.
(4) (R)-2,3-Dihydroxy-3-methylbutanoate <=> 3-Methyl-2-oxobutanoic acid. (R)-2,3-Dihydroxy-3-methylbutanoate <=> 3-Methyl-2-oxobutanoic acid + H2O (R04441, EC 4.2.1.9). Catalysed by dihydroxy-acid dehydratase: A4G17_04635.
(5) 3-Methyl-2-oxobutanoic acid <=> L-Valine. L-Valine + 2-Oxoglutarate <=> 3-Methyl-2-oxobutanoic acid + L-Glutamate (R01214, EC 2.6.1.42). Catalysed by branched-chain amino acid aminotransferase: A4G17_05555.
(6) New starting compound: 2-Oxobutanoate <=> (S)-2-Aceto-2-hydroxybutanoate. Pyruvate + 2-Oxobutanoate <=> (S)-2-Aceto-2-hydroxybutanoate + CO2 (R08648, EC 2.2.1.6). Catalysed by acetolactate synthase I/II/III large subunit: A4G17_04585, A4G17_08495; acetolactate synthase I/III small subunit: A4G17_08500; acetolactate synthase II small subunit: A4G17_04590.
(7) (S)-2-Aceto-2-hydroxybutanoate <=> (R)-3-Hydroxy-3-methyl-2-oxopentanoate (R05069, EC 1.1.1.86). Catalysed by ketol-acid reductoisomerase: A4G17_01685.
(8) (R)-3-Hydroxy-3-methyl-2-oxopentanoate <=> (R)-2,3-Dihydroxy-3-methylpentanoate. (R)-2,3-Dihydroxy-3-methylpentanoate + NADP+ <=> (R)-3-Hydroxy-3-methyl-2-oxopentanoate + NADPH + H+ (R05068, EC 1.1.1.86). Catalysed by ketol-acid reductoisomerase: A4G17_01685.
(9) (R)-2,3-Dihydroxy-3-methylpentanoate <=> (S)-3-Methyl-2-oxopentanoic acid. (R)-2,3-Dihydroxy-3-methylpentanoate <=> (S)-3-Methyl-2-oxopentanoic acid + H2O (R05070, EC 4.2.1.9). Catalysed by dihydroxy-acid dehydratase: A4G17_04635.
(10) (S)-3-Methyl-2-oxopentanoic acid <=> L-Isoleucine. L-Isoleucine + 2-Oxoglutarate <=> (S)-3-Methyl-2-oxopentanoic acid + L-Glutamate (R02199, EC 2.6.1.42). Catalysed by branched-chain amino acid aminotransferase: A4G17_05555.

Histidine biosynthesis, PRPP => histidine (module M00026, complete in this genome)
(1) 5-Phospho-alpha-D-ribose 1-diphosphate <=> 1-(5-Phospho-D-ribosyl)-ATP. 1-(5-Phospho-D-ribosyl)-ATP + Diphosphate <=> ATP + 5-Phospho-alpha-D-ribose 1-diphosphate (R01071, EC 2.4.2.17). Catalysed by ATP phosphoribosyltransferase: A4G17_00915.
(2) 1-(5-Phospho-D-ribosyl)-ATP <=> Phosphoribosyl-AMP. 1-(5-Phospho-D-ribosyl)-ATP + H2O <=> Phosphoribosyl-AMP + Diphosphate (R04035, EC 3.6.1.31). Catalysed by phosphoribosyl-AMP cyclohydrolase / phosphoribosyl-ATP pyrophosphohydrolase: A4G17_00860.
(3) Phosphoribosyl-AMP <=> 5-(5-Phospho-D-ribosylaminoformimino)-1-(5-phosphoribosyl)-imidazole-4-carboxamide. Phosphoribosyl-AMP + H2O <=> 5-(5-Phospho-D-ribosylaminoformimino)-1-(5-phosphoribosyl)-imidazole-4-carboxamide (R04037, EC 3.5.4.19). Catalysed by phosphoribosyl-AMP cyclohydrolase / phosphoribosyl-ATP pyrophosphohydrolase: A4G17_00860.
(4) 5-(5-Phospho-D-ribosylaminoformimino)-1-(5-phosphoribosyl)-imidazole-4-carboxamide <=> N-(5'-Phospho-D-1'-ribulosylformimino)-5-amino-1-(5''-phospho-D-ribosyl)-4-imidazolecarboxamide (R04640, EC 5.3.1.16). Catalysed by phosphoribosylformimino-5-aminoimidazole carboxamide ribotide isomerase: A4G17_00875.
(5) N-(5'-Phospho-D-1'-ribulosylformimino)-5-amino-1-(5''-phospho-D-ribosyl)-4-imidazolecarboxamide <=> D-erythro-1-(Imidazol-4-yl)glycerol 3-phosphate. N-(5'-Phospho-D-1'-ribulosylformimino)-5-amino-1-(5''-phospho-D-ribosyl)-4-imidazolecarboxamide + L-Glutamine <=> D-erythro-1-(Imidazol-4-yl)glycerol 3-phosphate + 1-(5'-Phosphoribosyl)-5-amino-4-imidazolecarboxamide + L-Glutamate (R04558, EC 4.3.2.10). Catalysed by imidazole glycerol-phosphate synthase subunit HisF: A4G17_00870; imidazole glycerol-phosphate synthase subunit HisH: A4G17_00885.
(6) D-erythro-1-(Imidazol-4-yl)glycerol 3-phosphate <=> 3-(Imidazol-4-yl)-2-oxopropyl phosphate. D-erythro-1-(Imidazol-4-yl)glycerol 3-phosphate <=> 3-(Imidazol-4-yl)-2-oxopropyl phosphate + H2O (R03457, EC 4.2.1.19). Catalysed by imidazoleglycerol-phosphate dehydratase / histidinol-phosphatase: A4G17_00895.
(7) 3-(Imidazol-4-yl)-2-oxopropyl phosphate <=> L-Histidinol phosphate. L-Histidinol phosphate + 2-Oxoglutarate <=> 3-(Imidazol-4-yl)-2-oxopropyl phosphate + L-Glutamate (R03243, EC 2.6.1.9). Catalysed by histidinol-phosphate aminotransferase: A4G17_00900, A4G17_07540.
(8) L-Histidinol phosphate <=> L-Histidinol. L-Histidinol phosphate + H2O <=> L-Histidinol + Orthophosphate (R03013, EC 3.1.3.15). Catalysed by imidazoleglycerol-phosphate dehydratase / histidinol-phosphatase: A4G17_00895.
(9) L-Histidinol <=> L-Histidinal. L-Histidinol + NAD+ <=> L-Histidinal + NADH + H+ (R03012, EC 1.1.1.23). Catalysed by histidinol dehydrogenase: A4G17_00905.
(10) L-Histidinal <=> L-Histidine. L-Histidinal + H2O + NAD+ <=> L-Histidine + NADH + H+ (R01163, EC 1.1.1.23). Catalysed by histidinol dehydrogenase: A4G17_00905.

Heme biosynthesis, plants and bacteria, glutamate => heme (module M00121, complete in this genome)
(1) L-Glutamate <=> L-Glutamyl-tRNA(Glu). tRNA(Glu) + L-Glutamate + ATP <=> L-Glutamyl-tRNA(Glu) + Diphosphate + AMP (R05578, EC 6.1.1.17). Catalysed by glutamyl-tRNA synthetase: A4G17_04650.
(2) L-Glutamyl-tRNA(Glu) <=> (S)-4-Amino-5-oxopentanoate. L-Glutamyl-tRNA(Glu) + NADPH + H+ <=> (S)-4-Amino-5-oxopentanoate + tRNA(Glu) + NADP+ (R04109, EC 1.2.1.70). Catalysed by glutamyl-tRNA reductase: A4G17_05835.
(3) (S)-4-Amino-5-oxopentanoate <=> 5-Aminolevulinate. 5-Aminolevulinate <=> (S)-4-Amino-5-oxopentanoate (R02272, EC 5.4.3.8). Catalysed by glutamate-1-semialdehyde 2,1-aminomutase: A4G17_03510.
(4) 5-Aminolevulinate <=> Porphobilinogen. 2 5-Aminolevulinate <=> Porphobilinogen + 2 H2O (R00036, EC 4.2.1.24). Catalysed by porphobilinogen synthase: A4G17_03430.
(5) Porphobilinogen <=> Hydroxymethylbilane. 4 Porphobilinogen + H2O <=> Hydroxymethylbilane + 4 Ammonia (R00084, EC 2.5.1.61). Catalysed by hydroxymethylbilane synthase: A4G17_05985.
(6) Hydroxymethylbilane <=> Uroporphyrinogen III. Hydroxymethylbilane <=> Uroporphyrinogen III + H2O (R03165, EC 4.2.1.75). Catalysed by uroporphyrinogen-III synthase: A4G17_05990.
(7) Uroporphyrinogen III <=> Coproporphyrinogen III. Uroporphyrinogen III <=> Coproporphyrinogen III + 4 CO2 (R03197, EC 4.1.1.37). Catalysed by uroporphyrinogen decarboxylase: A4G17_04290.
(8) Coproporphyrinogen III <=> Protoporphyrinogen IX. Coproporphyrinogen III + 2 S-Adenosyl-L-methionine <=> Protoporphyrinogen IX + 2 CO2 + 2 L-Methionine + 2 5'-Deoxyadenosine (R06895, EC 1.3.98.3). Catalysed by oxygen-independent coproporphyrinogen III oxidase: A4G17_06415.
(9) Protoporphyrinogen IX <=> Protoporphyrin. Protoporphyrinogen IX + 3 Quinone <=> Protoporphyrin + 3 Hydroquinone (R09489, EC 1.3.5.3). Catalysed by menaquinone-dependent protoporphyrinogen oxidase: A4G17_00815.
(10) Protoporphyrin <=> Heme. Protoporphyrin + Fe2+ <=> Heme + 2 H+ (R00310, EC 4.98.1.1). Catalysed by protoporphyrin/coproporphyrin ferrochelatase: A4G17_03735.

Ubiquinone biosynthesis, prokaryotes, chorismate (+ polyprenyl-PP) => ubiquinol (module M00117, complete in this genome)
(1) Chorismate <=> 4-Hydroxybenzoate. 4-Hydroxybenzoate + Pyruvate <=> Chorismate (R01302, EC 4.1.3.40). Catalysed by chorismate lyase: A4G17_03145.
(2) 4-Hydroxybenzoate + all-trans-Polyprenyl diphosphate <=> 4-Hydroxy-3-polyprenylbenzoate. all-trans-Polyprenyl diphosphate + 4-Hydroxybenzoate <=> 4-Hydroxy-3-polyprenylbenzoate + Diphosphate (R05000, EC 2.5.1.39). Catalysed by 4-hydroxybenzoate polyprenyltransferase: A4G17_09045.
(3) 4-Hydroxy-3-polyprenylbenzoate <=> 2-Polyprenylphenol. 2-Polyprenylphenol + CO2 <=> 4-Hydroxy-3-polyprenylbenzoate (R04985, EC 4.1.1.98). Catalysed by 4-hydroxy-3-polyprenylbenzoate decarboxylase: A4G17_04430; flavin prenyltransferase: A4G17_08380.
(4) 2-Polyprenylphenol <=> 2-Polyprenyl-6-hydroxyphenol. 2-Polyprenylphenol + NADPH + H+ + Oxygen <=> 2-Polyprenyl-6-hydroxyphenol + NADP+ + H2O (R08768, EC 1.14.13.240). Catalysed by 2-polyprenylphenol 6-hydroxylase: A4G17_09260.
(5) 2-Polyprenyl-6-hydroxyphenol <=> 2-Polyprenyl-6-methoxyphenol. 2-Polyprenyl-6-hydroxyphenol + S-Adenosyl-L-methionine <=> 2-Polyprenyl-6-methoxyphenol + S-Adenosyl-L-homocysteine (R08769, EC 2.1.1.222). Catalysed by 2-polyprenyl-6-hydroxyphenyl methylase / 3-demethylubiquinone-9 3-methyltransferase: A4G17_08745.
(6) 2-Polyprenyl-6-methoxyphenol <=> 2-Methoxy-6-all-trans-polyprenyl-1,4-benzoquinol. 2-Polyprenyl-6-methoxyphenol + Oxygen <=> 2-Methoxy-6-all-trans-polyprenyl-1,4-benzoquinol + H2O (R12658, EC 1.14.13.-). Catalysed by 2-octaprenyl-6-methoxyphenol hydroxylase: A4G17_05665.
(7) 2-Methoxy-6-all-trans-polyprenyl-1,4-benzoquinol <=> 5-Methoxy-2-methyl-3-(all-trans-polyprenyl)benzene-1,4-diol. S-Adenosyl-L-methionine + 2-Methoxy-6-all-trans-polyprenyl-1,4-benzoquinol <=> S-Adenosyl-L-homocysteine + 5-Methoxy-2-methyl-3-(all-trans-polyprenyl)benzene-1,4-diol (R09737, EC 2.1.1.201). Catalysed by demethylmenaquinone methyltransferase / 2-methoxy-6-polyprenyl-1,4-benzoquinol methylase: A4G17_01090.
(8) 5-Methoxy-2-methyl-3-(all-trans-polyprenyl)benzene-1,4-diol <=> 3-Demethylubiquinol. 5-Methoxy-2-methyl-3-(all-trans-polyprenyl)benzene-1,4-diol + Reduced acceptor + Oxygen <=> 3-Demethylubiquinol + Acceptor + H2O (R12067, EC 1.14.99.60). Catalysed by 3-demethoxyubiquinol 3-hydroxylase: ubiF (A4G17_02745).
(9) 3-Demethylubiquinol <=> Ubiquinol. S-Adenosyl-L-methionine + 3-Demethylubiquinol <=> S-Adenosyl-L-homocysteine + Ubiquinol (R12657, EC 2.1.1.64). Catalysed by 2-polyprenyl-6-hydroxyphenyl methylase / 3-demethylubiquinone-9 3-methyltransferase: A4G17_08745.

Shikimate pathway, phosphoenolpyruvate + erythrose-4P => chorismate (module M00022, complete in this genome)
(1) Phosphoenolpyruvate + D-Erythrose 4-phosphate <=> 2-Dehydro-3-deoxy-D-arabino-heptonate 7-phosphate. Phosphoenolpyruvate + D-Erythrose 4-phosphate + H2O <=> 2-Dehydro-3-deoxy-D-arabino-heptonate 7-phosphate + Orthophosphate (R01826, EC 2.5.1.54). Catalysed by 3-deoxy-7-phosphoheptulonate synthase: A4G17_06370, A4G17_07675.
(2) 2-Dehydro-3-deoxy-D-arabino-heptonate 7-phosphate <=> 3-Dehydroquinate. 2-Dehydro-3-deoxy-D-arabino-heptonate 7-phosphate <=> 3-Dehydroquinate + Orthophosphate (R03083, EC 4.2.3.4). Catalysed by 3-dehydroquinate synthase: A4G17_09810.
(3) 3-Dehydroquinate <=> 3-Dehydroshikimate. 3-Dehydroquinate <=> 3-Dehydroshikimate + H2O (R03084, EC 4.2.1.10). Catalysed by 3-dehydroquinate dehydratase II: A4G17_03715.
(4) 3-Dehydroshikimate <=> Shikimate. Shikimate + NADP+ <=> 3-Dehydroshikimate + NADPH + H+ (R02413, EC 1.1.1.25). Catalysed by shikimate dehydrogenase: A4G17_05020.
(5) Shikimate <=> Shikimate 3-phosphate. ATP + Shikimate <=> ADP + Shikimate 3-phosphate (R02412, EC 2.7.1.71). Catalysed by shikimate kinase: A4G17_09815.
(6) Shikimate 3-phosphate <=> 5-O-(1-Carboxyvinyl)-3-phosphoshikimate. Phosphoenolpyruvate + Shikimate 3-phosphate <=> Orthophosphate + 5-O-(1-Carboxyvinyl)-3-phosphoshikimate (R03460, EC 2.5.1.19). Catalysed by 3-phosphoshikimate 1-carboxyvinyltransferase: A4G17_07555.
(7) 5-O-(1-Carboxyvinyl)-3-phosphoshikimate <=> Chorismate. 5-O-(1-Carboxyvinyl)-3-phosphoshikimate <=> Chorismate + Orthophosphate (R01714, EC 4.2.3.5). Catalysed by chorismate synthase: A4G17_08770.

Threonine biosynthesis, aspartate => homoserine => threonine (module M00018, complete in this genome)
(1) L-Aspartate <=> 4-Phospho-L-aspartate. ATP + L-Aspartate <=> ADP + 4-Phospho-L-aspartate (R00480, EC 2.7.2.4). Catalysed by aspartate kinase: A4G17_07665; bifunctional aspartokinase / homoserine dehydrogenase 1: A4G17_05630.
(2) 4-Phospho-L-aspartate <=> L-Aspartate 4-semialdehyde. L-Aspartate 4-semialdehyde + Orthophosphate + NADP+ <=> 4-Phospho-L-aspartate + NADPH + H+ (R02291, EC 1.2.1.11). Catalysed by aspartate-semialdehyde dehydrogenase: A4G17_00650.
(3) L-Aspartate 4-semialdehyde <=> L-Homoserine. L-Homoserine + NAD+ <=> L-Aspartate 4-semialdehyde + NADH + H+ (R01773, EC 1.1.1.3). Catalysed by bifunctional aspartokinase / homoserine dehydrogenase 1: A4G17_05630. Alternatively: L-Homoserine + NADP+ <=> L-Aspartate 4-semialdehyde + NADPH + H+ (R01775, EC 1.1.1.3). Catalysed by bifunctional aspartokinase / homoserine dehydrogenase 1: A4G17_05630.
(4) L-Homoserine <=> O-Phospho-L-homoserine. ATP + L-Homoserine <=> ADP + O-Phospho-L-homoserine (R01771, EC 2.7.1.39). Catalysed by homoserine kinase: A4G17_05625.
(5) O-Phospho-L-homoserine <=> L-Threonine. O-Phospho-L-homoserine + H2O <=> L-Threonine + Orthophosphate (R01466, EC 4.2.3.1). Catalysed by threonine synthase: A4G17_03825.

Leucine biosynthesis, 2-oxoisovalerate => 2-oxoisocaproate (module M00432, complete in this genome)
(1) 3-Methyl-2-oxobutanoic acid + Acetyl-CoA <=> alpha-Isopropylmalate. alpha-Isopropylmalate + CoA <=> Acetyl-CoA + 3-Methyl-2-oxobutanoic acid + H2O (R01213, EC 2.3.3.13). Catalysed by 2-isopropylmalate synthase: A4G17_04545.
(2) alpha-Isopropylmalate <=> (2R,3S)-3-Isopropylmalate. alpha-Isopropylmalate <=> 2-Isopropylmaleate + H2O (R03968, EC 4.2.1.33). Catalysed by 3-isopropylmalate/(R)-2-methylmalate dehydratase large subunit: A4G17_09400; 3-isopropylmalate/(R)-2-methylmalate dehydratase small subunit: A4G17_09395. Then: (2R,3S)-3-Isopropylmalate <=> 2-Isopropylmaleate + H2O (R04001, EC 4.2.1.33). Catalysed by 3-isopropylmalate/(R)-2-methylmalate dehydratase large subunit: A4G17_09400; 3-isopropylmalate/(R)-2-methylmalate dehydratase small subunit: A4G17_09395.
(3) (2R,3S)-3-Isopropylmalate => 4-Methyl-2-oxopentanoate. (2R,3S)-3-Isopropylmalate + NAD+ <=> (2S)-2-Isopropyl-3-oxosuccinate + NADH + H+ (R04426, EC 1.1.1.85). Catalysed by 3-isopropylmalate dehydrogenase: A4G17_07850. Then: 4-Methyl-2-oxopentanoate + CO2 <=> (2S)-2-Isopropyl-3-oxosuccinate (R01652). Non-enzymatic.

Cysteine biosynthesis, serine => cysteine (module M00021, complete in this genome)
(1) L-Serine <=> O-Acetyl-L-serine. L-Serine + Acetyl-CoA <=> O-Acetyl-L-serine + CoA (R00586, EC 2.3.1.30). Catalysed by serine O-acetyltransferase: A4G17_04195.
(2) O-Acetyl-L-serine + Hydrogen sulfide <=> L-Cysteine. O-Acetyl-L-serine + Hydrogen sulfide <=> L-Cysteine + Acetate (R00897, EC 2.5.1.47). Catalysed by cysteine synthase: A4G17_00220.

Menaquinone biosynthesis, chorismate (+ polyprenyl-PP) => menaquinol (module M00116, partly present)
(1) Chorismate <=> Isochorismate. Reaction R01717. No gene is listed for this step.
(2) Isochorismate <=> 2-Succinyl-5-enolpyruvyl-6-hydroxy-3-cyclohexene-1-carboxylate. Isochorismate + 2-Oxoglutarate <=> 2-Succinyl-5-enolpyruvyl-6-hydroxy-3-cyclohexene-1-carboxylate + CO2 (R08165, EC 2.2.1.9). Catalysed by 2-succinyl-5-enolpyruvyl-6-hydroxy-3-cyclohexene-1-carboxylate synthase: A4G17_03485.
(3) 2-Succinyl-5-enolpyruvyl-6-hydroxy-3-cyclohexene-1-carboxylate <=> (1R,6R)-6-Hydroxy-2-succinylcyclohexa-2,4-diene-1-carboxylate. 2-Succinyl-5-enolpyruvyl-6-hydroxy-3-cyclohexene-1-carboxylate <=> (1R,6R)-6-Hydroxy-2-succinylcyclohexa-2,4-diene-1-carboxylate + Pyruvate (R08166, EC 4.2.99.20). Catalysed by 2-succinyl-6-hydroxy-2,4-cyclohexadiene-1-carboxylate synthase: A4G17_03480.
(4) (1R,6R)-6-Hydroxy-2-succinylcyclohexa-2,4-diene-1-carboxylate <=> 2-Succinylbenzoate. 2-Succinylbenzoate + H2O <=> (1R,6R)-6-Hydroxy-2-succinylcyclohexa-2,4-diene-1-carboxylate (R04031, EC 4.2.1.113). Catalysed by o-succinylbenzoate synthase: A4G17_09250.
(5) 2-Succinylbenzoate <=> 2-Succinylbenzoyl-CoA. ATP + 2-Succinylbenzoate + CoA <=> AMP + Diphosphate + 2-Succinylbenzoyl-CoA (R04030, EC 6.2.1.26). Catalysed by o-succinylbenzoate---CoA ligase: A4G17_08780.
(6) 2-Succinylbenzoyl-CoA <=> 1,4-Dihydroxy-2-naphthoyl-CoA. 2-Succinylbenzoyl-CoA <=> 1,4-Dihydroxy-2-naphthoyl-CoA + H2O (R07263, EC 4.1.3.36). Catalysed by naphthoate synthase: A4G17_03355.
(7) 1,4-Dihydroxy-2-naphthoyl-CoA <=> 1,4-Dihydroxy-2-naphthoate. 1,4-Dihydroxy-2-naphthoyl-CoA + H2O <=> 1,4-Dihydroxy-2-naphthoate + CoA (R07262, EC 3.1.2.28). Catalysed by 1,4-dihydroxy-2-naphthoyl-CoA hydrolase: A4G17_03290.
(8) 1,4-Dihydroxy-2-naphthoate + all-trans-Polyprenyl diphosphate <=> Demethylmenaquinol. all-trans-Polyprenyl diphosphate + 1,4-Dihydroxy-2-naphthoate <=> Demethylmenaquinol + Diphosphate + CO2 (R10757, EC 2.5.1.74). Catalysed by 1,4-dihydroxy-2-naphthoate polyprenyltransferase: A4G17_00935.
(9) Demethylmenaquinol <=> Menaquinol. Demethylmenaquinol + S-Adenosyl-L-methionine <=> Menaquinol + S-Adenosyl-L-homocysteine (R09736, EC 2.1.1.163). Catalysed by demethylmenaquinone methyltransferase / 2-methoxy-6-polyprenyl-1,4-benzoquinol methylase: A4G17_01090.

C5 isoprenoid biosynthesis, non-mevalonate pathway (module M00096, partly present)
(1) D-Glyceraldehyde 3-phosphate + Pyruvate <=> 1-Deoxy-D-xylulose 5-phosphate. Pyruvate + D-Glyceraldehyde 3-phosphate <=> 1-Deoxy-D-xylulose 5-phosphate + CO2 (R05636, EC 2.2.1.7). Catalysed by 1-deoxy-D-xylulose-5-phosphate synthase: A4G17_06090.
(2) 1-Deoxy-D-xylulose 5-phosphate <=> 2-C-Methyl-D-erythritol 4-phosphate. 2-C-Methyl-D-erythritol 4-phosphate + NADP+ <=> 1-Deoxy-D-xylulose 5-phosphate + NADPH + H+ (R05688, EC 1.1.1.267). Catalysed by 1-deoxy-D-xylulose-5-phosphate reductoisomerase: A4G17_05825.
(3) 2-C-Methyl-D-erythritol 4-phosphate <=> 4-(Cytidine 5'-diphospho)-2-C-methyl-D-erythritol. 2-C-Methyl-D-erythritol 4-phosphate + CTP <=> 4-(Cytidine 5'-diphospho)-2-C-methyl-D-erythritol + Diphosphate (R05633, EC 2.7.7.60). Catalysed by 2-C-methyl-D-erythritol 4-phosphate cytidylyltransferase: A4G17_08575.
(4) 4-(Cytidine 5'-diphospho)-2-C-methyl-D-erythritol <=> 2-Phospho-4-(cytidine 5'-diphospho)-2-C-methyl-D-erythritol. 4-(Cytidine 5'-diphospho)-2-C-methyl-D-erythritol + ATP <=> 2-Phospho-4-(cytidine 5'-diphospho)-2-C-methyl-D-erythritol + ADP (R05634, EC 2.7.1.148). Catalysed by 4-diphosphocytidyl-2-C-methyl-D-erythritol kinase: A4G17_08600.
(5) 2-Phospho-4-(cytidine 5'-diphospho)-2-C-methyl-D-erythritol <=> 2-C-Methyl-D-erythritol 2,4-cyclodiphosphate. 2-Phospho-4-(cytidine 5'-diphospho)-2-C-methyl-D-erythritol <=> 2-C-Methyl-D-erythritol 2,4-cyclodiphosphate + CMP (R05637, EC 4.6.1.12). Catalysed by 2-C-methyl-D-erythritol 2,4-cyclodiphosphate synthase: A4G17_08580.
(6) 2-C-Methyl-D-erythritol 2,4-cyclodiphosphate <=> 1-Hydroxy-2-methyl-2-butenyl 4-diphosphate. 2-C-Methyl-D-erythritol 2,4-cyclodiphosphate + 2 Reduced ferredoxin <=> 1-Hydroxy-2-methyl-2-butenyl 4-diphosphate + H2O + 2 Oxidized ferredoxin (R08689, EC 1.17.7.1). Catalysed by (E)-4-hydroxy-3-methylbut-2-enyl-diphosphate synthase: A4G17_09495. Alternatively: 1-Hydroxy-2-methyl-2-butenyl 4-diphosphate + H2O + Oxidized flavodoxin <=> 2-C-Methyl-D-erythritol 2,4-cyclodiphosphate + Reduced flavodoxin (R10859, EC 1.17.7.3). Catalysed by (E)-4-hydroxy-3-methylbut-2-enyl-diphosphate synthase: A4G17_09495.
(7) 1-Hydroxy-2-methyl-2-butenyl 4-diphosphate <=> Isopentenyl diphosphate. 1-Hydroxy-2-methyl-2-butenyl 4-diphosphate + 2 Reduced ferredoxin + 2 H+ <=> Isopentenyl diphosphate + 2 Oxidized ferredoxin + H2O (R05884, EC 1.17.7.4). Catalysed by 4-hydroxy-3-methylbut-2-en-1-yl diphosphate reductase: A4G17_01635.
(8) Isopentenyl diphosphate <=> Dimethylallyl diphosphate. Reaction R01123. No gene is listed for this step.

Lysine biosynthesis, DAP aminotransferase pathway, aspartate => lysine (module M00527, partly present)
(1) L-Aspartate <=> 4-Phospho-L-aspartate. Reaction R00480 (A4G17_07665, A4G17_05630), as in step 1 of module M00018.
(2) 4-Phospho-L-aspartate <=> L-Aspartate 4-semialdehyde. Reaction R02291 (A4G17_00650), as in step 2 of module M00018.
(3) L-Aspartate 4-semialdehyde <=> (2S,4S)-4-Hydroxy-2,3,4,5-tetrahydrodipicolinate. L-Aspartate 4-semialdehyde + Pyruvate <=> (2S,4S)-4-Hydroxy-2,3,4,5-tetrahydrodipicolinate + H2O (R10147, EC 4.3.3.7). Catalysed by 4-hydroxy-tetrahydrodipicolinate synthase: A4G17_06995.
(4) (2S,4S)-4-Hydroxy-2,3,4,5-tetrahydrodipicolinate <=> 2,3,4,5-Tetrahydrodipicolinate. 2,3,4,5-Tetrahydrodipicolinate + NAD+ + H2O <=> (2S,4S)-4-Hydroxy-2,3,4,5-tetrahydrodipicolinate + NADH + H+ (R04198, EC 1.17.1.8). Catalysed by 4-hydroxy-tetrahydrodipicolinate reductase: A4G17_07150. Alternatively: 2,3,4,5-Tetrahydrodipicolinate + NADP+ + H2O <=> (2S,4S)-4-Hydroxy-2,3,4,5-tetrahydrodipicolinate + NADPH + H+ (R04199, EC 1.17.1.8). Catalysed by 4-hydroxy-tetrahydrodipicolinate reductase: A4G17_07150.
(5) 2,3,4,5-Tetrahydrodipicolinate <=> LL-2,6-Diaminoheptanedioate. Reaction R07613. No gene is listed for this step.
(6) LL-2,6-Diaminoheptanedioate <=> meso-2,6-Diaminoheptanedioate (R02735, EC 5.1.1.7). Catalysed by diaminopimelate epimerase: A4G17_01845.
(7) meso-2,6-Diaminoheptanedioate <=> L-Lysine. meso-2,6-Diaminoheptanedioate <=> L-Lysine + CO2 (R00451, EC 4.1.1.20). Catalysed by diaminopimelate decarboxylase: A4G17_02475.

Ornithine-ammonia cycle (module M00978, partly present)
(1) Ammonia <=> L-Glutamine. ATP + L-Glutamate + Ammonia <=> ADP + Orthophosphate + L-Glutamine (R00253, EC 6.3.1.2). Catalysed by glutamine synthetase: A4G17_03285.
(2) L-Glutamine <=> Carbamoyl phosphate. 2 ATP + L-Glutamine + HCO3- + H2O <=> 2 ADP + Orthophosphate + L-Glutamate + Carbamoyl phosphate (R00575, EC 6.3.5.5). Catalysed by carbamoyl-phosphate synthase large subunit: A4G17_04310; carbamoyl-phosphate synthase small subunit: A4G17_04325.
(3) Carbamoyl phosphate <=> L-Citrulline. Carbamoyl phosphate + L-Ornithine <=> Orthophosphate + L-Citrulline (R01398, EC 2.1.3.3). Catalysed by ornithine carbamoyltransferase: A4G17_08960.
(4) L-Citrulline <=> N-(L-Arginino)succinate. ATP + L-Citrulline + L-Aspartate <=> AMP + Diphosphate + N-(L-Arginino)succinate (R01954, EC 6.3.4.5). Catalysed by argininosuccinate synthase: A4G17_06675.
(5) N-(L-Arginino)succinate <=> L-Arginine. N-(L-Arginino)succinate <=> Fumarate + L-Arginine (R01086, EC 4.3.2.1). Catalysed by argininosuccinate lyase: A4G17_00240.
(6) L-Arginine <=> CO2 + Ammonia. Reaction R13308. No gene is listed for this step.

Glyoxylate cycle (module M00012, partly present)
(1) Acetyl-CoA + Oxaloacetate <=> Citrate. Citrate + CoA <=> Acetyl-CoA + H2O + Oxaloacetate (R00351, EC 2.3.3.1). Catalysed by citrate synthase: A4G17_07480.
(2) Citrate <=> cis-Aconitate. Citrate <=> cis-Aconitate + H2O (R01325, EC 4.2.1.3). Catalysed by aconitate hydratase 2 / 2-methylisocitrate dehydratase: A4G17_07475.
(3) cis-Aconitate <=> Isocitrate. Isocitrate <=> cis-Aconitate + H2O (R01900, EC 4.2.1.3). Catalysed by aconitate hydratase 2 / 2-methylisocitrate dehydratase: A4G17_07475.
(4) Isocitrate <=> Glyoxylate. Reaction R00479. No gene is listed for this step.
(5) Acetyl-CoA + Glyoxylate => (S)-Malate. Reaction R00472 or R00473 then R10612. No gene is listed for this step.
(6) (S)-Malate <=> Oxaloacetate. (S)-Malate + NAD+ <=> Oxaloacetate + NADH + H+ (R00342, EC 1.1.1.37). Catalysed by malate dehydrogenase: A4G17_09565.

Phenylalanine biosynthesis, chorismate => phenylpyruvate => phenylalanine (module M00024, partly present)
(1) Chorismate <=> Prephenate (R01715, EC 5.4.99.5). Catalysed by chorismate mutase / prephenate dehydratase: A4G17_05125; chorismate mutase / prephenate dehydrogenase: A4G17_06375.
(2) Prephenate <=> Phenylpyruvate. Prephenate <=> Phenylpyruvate + H2O + CO2 (R01373, EC 4.2.1.51). Catalysed by chorismate mutase / prephenate dehydratase: A4G17_05125.
(3) Phenylpyruvate <=> L-Phenylalanine. L-Phenylalanine + 2-Oxoglutarate <=> Phenylpyruvate + L-Glutamate (R00694, EC 2.6.1.1, 2.6.1.9). Catalysed by aspartate aminotransferase: A4G17_07445; histidinol-phosphate aminotransferase: A4G17_00900, A4G17_07540.

Trehalose biosynthesis, D-glucose-1P => trehalose (module M00565, partly present)
(1) D-Glucose 1-phosphate <=> ADP-glucose. ATP + D-Glucose 1-phosphate <=> Diphosphate + ADP-glucose (R00948, EC 2.7.7.27). Catalysed by glucose-1-phosphate adenylyltransferase: A4G17_08455.
(2) ADP-glucose <=> Amylose. ADP-glucose + Amylose <=> ADP + Amylose (R02421, EC 2.4.1.21). Catalysed by starch synthase: A4G17_08460.
(3) Amylose <=> Starch (R02110, EC 2.4.1.18). Catalysed by 1,4-alpha-glucan branching enzyme: A4G17_08445.
(4) Starch <=> Maltodextrin. Reaction R11261. No gene is listed for this step.
(5) Maltodextrin <=> 1-alpha-D-[(1->4)-alpha-D-Glucosyl](n-1)-alpha-D-glucopyranoside. Reaction R01824. No gene is listed for this step.
(6) 1-alpha-D-[(1->4)-alpha-D-Glucosyl](n-1)-alpha-D-glucopyranoside <=> alpha,alpha-Trehalose. Reaction R11256. No gene is listed for this step.

C10-C20 isoprenoid biosynthesis, bacteria (module M00364, partly present)
(1) Dimethylallyl diphosphate + Isopentenyl diphosphate <=> Geranyl diphosphate. Dimethylallyl diphosphate + Isopentenyl diphosphate <=> Diphosphate + Geranyl diphosphate (R01658, EC 2.5.1.1). Catalysed by farnesyl diphosphate synthase: A4G17_07855.
(2) Geranyl diphosphate + Isopentenyl diphosphate <=> trans,trans-Farnesyl diphosphate. Geranyl diphosphate + Isopentenyl diphosphate <=> Diphosphate + trans,trans-Farnesyl diphosphate (R02003, EC 2.5.1.10). Catalysed by farnesyl diphosphate synthase: A4G17_07855.
(3) trans,trans-Farnesyl diphosphate + Isopentenyl diphosphate <=> Geranylgeranyl diphosphate. Reaction R02061. No gene is listed for this step.

dTDP-L-Rha biosynthesis, Glc-1P => dTDP-L-Rha (module M00793, partly present)
(1) D-Glucose 1-phosphate <=> dTDP-glucose. dTTP + D-Glucose 1-phosphate <=> Diphosphate + dTDP-glucose (R02328, EC 2.7.7.24). Catalysed by glucose-1-phosphate thymidylyltransferase: A4G17_00705.
(2) dTDP-glucose <=> dTDP-4-oxo-6-deoxy-D-glucose. dTDP-glucose <=> dTDP-4-oxo-6-deoxy-D-glucose + H2O (R06513, EC 4.2.1.46). Catalysed by dTDP-glucose 4,6-dehydratase: A4G17_00710.
(3) dTDP-4-oxo-6-deoxy-D-glucose <=> dTDP-4-dehydro-beta-L-rhamnose. Reaction R06514. No gene is listed for this step.
(4) dTDP-4-dehydro-beta-L-rhamnose <=> dTDP-L-rhamnose. Reaction R02777. No gene is listed for this step.

Further reactions
3-Oxo-OPC8-CoA <=> OPC6-CoA. OPC6-CoA + Acetyl-CoA <=> CoA + 3-Oxo-OPC8-CoA (R07891, EC 2.3.1.16). Catalysed by acetyl-CoA acyltransferase: A4G17_05650.
3-Oxo-OPC6-CoA <=> OPC4-CoA. OPC4-CoA + Acetyl-CoA <=> CoA + 3-Oxo-OPC6-CoA (R07895, EC 2.3.1.16). Catalysed by acetyl-CoA acyltransferase: A4G17_05650.
3-Oxo-OPC4-CoA <=> (+)-7-Isojasmonic acid CoA. (+)-7-Isojasmonic acid CoA + Acetyl-CoA <=> CoA + 3-Oxo-OPC4-CoA (R07899, EC 2.3.1.16). Catalysed by acetyl-CoA acyltransferase: A4G17_05650.
Acetyl-CoA <=> Acetoacetyl-CoA. 2 Acetyl-CoA <=> CoA + Acetoacetyl-CoA (R00238, EC 2.3.1.16, 2.3.1.9). Catalysed by acetyl-CoA C-acetyltransferase: A4G17_03055; acetyl-CoA acyltransferase: A4G17_05650.
trans-Anhydromevalonate 5-phosphate <=> Isopentenyl phosphate. trans-Anhydromevalonate 5-phosphate <=> Isopentenyl phosphate + CO2 (R12895, EC 4.1.1.126). Catalysed by flavin prenyltransferase: A4G17_08380.
(5S,6S)-6-Amino-5-hydroxycyclohexa-1,3-diene-1-carboxylate <=> (1R,6S)-6-Amino-5-oxocyclohex-2-ene-1-carboxylate (R09707, EC 5.3.3.17). Catalysed by trans-2,3-dihydro-3-hydroxyanthranilate isomerase: A4G17_04320.
2-Phosphoglycolate <=> Glycolate. 2-Phosphoglycolate + H2O <=> Glycolate + Orthophosphate (R01334, EC 3.1.3.18). Catalysed by phosphoglycolate phosphatase: A4G17_02090.
Hydrogen peroxide <=> Oxygen. 2 Hydrogen peroxide <=> Oxygen + 2 H2O (R00009, EC 1.11.1.6). Catalysed by catalase: A4G17_06265.
Glycine <=> L-Serine. 5,10-Methylenetetrahydrofolate + Glycine + H2O <=> Tetrahydrofolate + L-Serine (R00945, EC 2.1.2.1). Catalysed by glycine hydroxymethyltransferase: glyA (A4G17_08950).
Glycine <=> Ammonia. Glycine + Tetrahydrofolate + NAD+ <=> 5,10-Methylenetetrahydrofolate + Ammonia + CO2 + NADH + H+ (R01221, EC 1.4.1.27). Catalysed by dihydrolipoyl dehydrogenase: A4G17_08125.
Riboflavin <=> FMN. ATP + Riboflavin <=> ADP + FMN (R00549, EC 2.7.1.26). Catalysed by riboflavin kinase / FMN adenylyltransferase: A4G17_04050.
FMN <=> FAD. ATP + FMN <=> Diphosphate + FAD (R00161, EC 2.7.7.2). Catalysed by riboflavin kinase / FMN adenylyltransferase: A4G17_04050.
D-Fructose 6-phosphate <=> D-Mannose 6-phosphate. D-Mannose 6-phosphate <=> D-Fructose 6-phosphate (R00772, EC 5.3.1.8). Catalysed by mannose-6-phosphate isomerase: A4G17_01030.
D-Mannose 6-phosphate <=> D-Mannose 1-phosphate (R01818, EC 5.4.2.8). Catalysed by phosphomannomutase: A4G17_03365.
Uroporphyrinogen III <=> Precorrin 2. 2 S-Adenosyl-L-methionine + Uroporphyrinogen III <=> 2 S-Adenosyl-L-homocysteine + Precorrin 2 (R03194, EC 2.1.1.107). Catalysed by uroporphyrin-III C-methyltransferase: A4G17_05995.
Anthraniloyl-CoA <=> 2-Methylquinolin-4-ol. Anthraniloyl-CoA + 2 Malonyl-CoA <=> 2-Methylquinolin-4-ol + 3 CO2 + 3 CoA (R12049, EC 2.3.1.-). Catalysed by acyl carrier protein: A4G17_00925.
Indoleglycerol phosphate <=> Indole. Indoleglycerol phosphate <=> Indole + D-Glyceraldehyde 3-phosphate (R02340, EC 4.2.1.20). Catalysed by tryptophan synthase beta chain: A4G17_01690.
L-Methionine <=> S-Adenosyl-L-methionine. Orthophosphate + Diphosphate + S-Adenosyl-L-methionine <=> ATP + L-Methionine + H2O (R00177, EC 2.5.1.6). Catalysed by S-adenosylmethionine synthetase: A4G17_06300.
Indoleglycerol phosphate <=> L-Tryptophan. L-Serine + Indoleglycerol phosphate <=> L-Tryptophan + D-Glyceraldehyde 3-phosphate + H2O (R02722, EC 4.2.1.20). Catalysed by tryptophan synthase beta chain: A4G17_01690.
L-Arogenate <=> L-Phenylalanine. L-Arogenate <=> L-Phenylalanine + H2O + CO2 (R00691, EC 4.2.1.51). Catalysed by chorismate mutase / prephenate dehydratase: A4G17_05125.
trans,trans-Farnesyl diphosphate <=> di-trans,poly-cis-Undecaprenyl diphosphate. trans,trans-Farnesyl diphosphate + 8 Isopentenyl diphosphate <=> di-trans,poly-cis-Undecaprenyl diphosphate + 8 Diphosphate (R06447, EC 2.5.1.31). Catalysed by undecaprenyl diphosphate synthase: A4G17_06710.
trans,trans-Farnesyl diphosphate <=> all-trans-Octaprenyl diphosphate. trans,trans-Farnesyl diphosphate + 5 Isopentenyl diphosphate <=> all-trans-Octaprenyl diphosphate + 5 Diphosphate (R09248, EC 2.5.1.90). Catalysed by octaprenyl-diphosphate synthase: A4G17_03870.
Acyl-carrier protein + Malonyl-CoA <=> Malonyl-[acyl-carrier protein]. Malonyl-CoA + Acyl-carrier protein <=> CoA + Malonyl-[acyl-carrier protein] (R01626, EC 2.3.1.39). Catalysed by [acyl-carrier-protein] S-malonyltransferase: A4G17_03885.
